Reactions with no subsystem in Bacillus cereus 03BB108 (part 2 of 3)
Subsystem of Bacillus_cereus_03BB108_SEED_model (yw595/SEED), a genome-scale metabolic model of Bacillus cereus 03BB108. It holds 419 reactions and 312 genes.

135. palmitoyl-glycerol-3-phosphate O-acyltransferase (rxn10202), EC 2.3.1.15
   Glycerol-3-phosphate + Palmitoyl-CoA -> CoA + 1-hexadecanoyl-sn-glycerol 3-phosphate  (cytosol)
   Genes: peg.2037 and peg.5060

136. palmitoyl-1-acylglycerol-3-phosphate O-acyltransferase (rxn10211), EC 2.3.1.51
   Palmitoyl-CoA + 1-hexadecanoyl-sn-glycerol 3-phosphate -> CoA + 1,2-dihexadecanoyl-sn-glycerol 3-phosphate  (cytosol)
   Genes: (peg.4513) or (peg.3813)

137. diacylglycerol kinase (n-C16:0) (rxn08297), EC 2.7.1.107
   ATP + 1,2-Diacyl-sn-glycerol dihexadecanoyl <-> ADP + 1,2-dihexadecanoyl-sn-glycerol 3-phosphate  (cytosol)
   Genes: peg.3884

138. CDP-diacylglycerol synthetase (n-C16:0) (rxn08309), EC 2.7.7.41
   CTP + 1,2-dihexadecanoyl-sn-glycerol 3-phosphate <-> PPi + CDP-1,2-dihexadecanoylglycerol  (cytosol)
   Genes: peg.2262

139. Phosphatidylserine syntase (n-C16:0) (rxn09208), EC 2.7.8.8
   L-Serine + CDP-1,2-dihexadecanoylglycerol -> CMP + H+ + phosphatidylserine dihexadecanoyl  (cytosol)
   Genes: (peg.4989) or (peg.1716)

140. Phosphatidylserine decarboxylase (n-C16:0) (rxn09200), EC 4.1.1.65
   2 H+ + phosphatidylserine dihexadecanoyl <-> CO2 + phosphatidylethanolamine dihexadecanoyl  (cytosol)
   Genes: peg.2514

141. 1-hexadecanoyl-sn-glycerol 3-phosphate O-acyltransferase (n-C16:0) (rxn08086), EC 2.3.1.51
   Palmitoyl-ACP + 1-hexadecanoyl-sn-glycerol 3-phosphate -> ACP + 1,2-dihexadecanoyl-sn-glycerol 3-phosphate  (cytosol)
   Genes: (peg.4513) or (peg.3813)

142. glycerol-3-phosphate acyltransferase (C18:0) (rxn08551), EC 2.3.1.15
   Glycerol-3-phosphate + Octadecanoyl-ACP -> ACP + 1-octadecanoyl-sn-glycerol 3-phosphate  (cytosol)
   Genes: peg.2037 and peg.5060

143. 1-octadecanoyl-sn-glycerol 3-phosphate O-acyltransferase (n-C18:0) (rxn08088), EC 2.3.1.51
   Octadecanoyl-ACP + 1-octadecanoyl-sn-glycerol 3-phosphate -> ACP + 1,2-dioctadecanoyl-sn-glycerol 3-phosphate  (cytosol)
   Genes: (peg.4513) or (peg.3813)

144. Phosphatidylglycerol synthase (n-C18:1) (rxn09114), EC 2.7.8.5
   Glycerol-3-phosphate + CDP-1,2-dioctadec-11-enoylglycerol <-> CMP + Phosphatidylglycerophosphate dioctadec-11-enoyl  (cytosol)
   Genes: peg.2219

145. phosphatidylglycerol phosphate phosphatase (n-C18:1) (rxn09107), EC 3.1.3.27
   H2O + Phosphatidylglycerophosphate dioctadec-11-enoyl -> Phosphate + H+ + Phosphatidylglycerol dioctadec-11-enoyl  (cytosol)
   Genes: (peg.617) or (peg.4091) or (peg.1396)

146. Lysophospholipase L2 (2-acylglycerophosphotidate, n-C12:0) (rxn08817), EC 3.1.1.5
   H2O + 2-dodecanoyl-sn-glycerol 3-phosphate <-> H+ + Glycerol-3-phosphate + ddca  (cytosol)
   Genes: (peg.2575) or (peg.1394)

147. glycerol-3-phosphate acyltransferase (C16:1) (rxn08550), EC 2.3.1.15
   Glycerol-3-phosphate + Hexadecenoyl-ACP -> ACP + 1-hexadec-9-enoyl-sn-glycerol 3-phosphate  (cytosol)
   Genes: peg.2037 and peg.5060

148. 1-hexadec-7-enoyl-sn-glycerol 3-phosphate O-acyltransferase (n-C16:1) (rxn08087), EC 2.3.1.51
   Hexadecenoyl-ACP + 1-hexadec-9-enoyl-sn-glycerol 3-phosphate -> ACP + 1,2-dihexadec-9-enoyl-sn-glycerol 3-phosphate  (cytosol)
   Genes: (peg.4513) or (peg.3813)

149. diacylglycerol kinase (n-C16:1) (rxn08298), EC 2.7.1.107
   ATP + 1,2-Diacyl-sn-glycerol dihexadec-9-enoyl <-> ADP + 1,2-dihexadec-9-enoyl-sn-glycerol 3-phosphate  (cytosol)
   Genes: peg.3884

150. CDP-diacylglycerol synthetase (n-C16:1) (rxn08310), EC 2.7.7.41
   CTP + 1,2-dihexadec-9-enoyl-sn-glycerol 3-phosphate <-> PPi + CDP-1,2-dihexadec-9-enoylglycerol  (cytosol)
   Genes: peg.2262

151. Phosphatidylserine syntase (n-C16:1) (rxn09209), EC 2.7.8.8
   L-Serine + CDP-1,2-dihexadec-9-enoylglycerol -> CMP + H+ + phosphatidylserine dihexadec-9-enoyl  (cytosol)
   Genes: (peg.4989) or (peg.1716)

152. Phosphatidylserine decarboxylase (n-C16:1) (rxn09201), EC 4.1.1.65
   2 H+ + phosphatidylserine dihexadec-9-enoyl <-> CO2 + phosphatidylethanolamine dihexadec-9enoyl  (cytosol)
   Genes: peg.2514

153. Lysophospholipase L2 (2-acylglycerophosphotidate, n-C16:1) (rxn08821), EC 3.1.1.5
   H2O + 2-hexadec-9-enoyl-sn-glycerol 3-phosphate <-> H+ + Glycerol-3-phosphate + hexadecenoate  (cytosol)
   Genes: (peg.2575) or (peg.1394)

154. glycerol-3-phosphate dehydrogenase (menaquinone-8) (rxn08557), EC 1.1.99.5
   Glycerol-3-phosphate + Menaquinone 8 -> Glycerone-phosphate + Menaquinol 8  (cytosol)
   Genes: peg.1783

155. Glycerone phosphate phosphohydrolase (alkaline optimum) (rxn00743), EC 3.1.3.1
   H2O + Glycerone-phosphate -> Phosphate + H+ + Glycerone  (cytosol)
   Genes: (peg.55) or (peg.2506)

156. fumarate reductase (rxn08527), EC 1.3.99.1
   Fumarate + Menaquinol 8 <-> Succinate + Menaquinone 8  (cytosol)
   Genes: peg.2318 and peg.2319 and peg.2320

157. O-Succinyl-L-homoserine succinate-lyase (adding cysteine) (rxn01816), EC 4.2.99.9
   Succinate + Cystathionine <-> L-Cysteine + O-Succinyl-L-homoserine  (cytosol)
   Genes: peg.3931

158. Gly-Cys aminopeptidase (rxn12844), EC 3.4.11.2
   H2O + Gly-Cys <-> Glycine + L-Cysteine  (cytosol)
   Genes: (peg.4212) or (peg.5427) or (peg.3107) or (peg.3991) or (peg.1541) or (peg.809)

159. Gly-Phe aminopeptidase (rxn12846), EC 3.4.11.2
   H2O + Gly-Phe <-> Glycine + L-Phenylalanine  (cytosol)
   Genes: (peg.4212) or (peg.5427) or (peg.3107) or (peg.3991) or (peg.1541) or (peg.809)

160. aminopeptidase (rxn12637), EC 3.4.13.18
   H2O + gly-asp-L <-> Glycine + L-Aspartate  (cytosol)
   Genes: (peg.4212) or (peg.5427) or (peg.3107) or (peg.3991) or (peg.1541) or (peg.809)

161. aminopeptidase (rxn12634)
   H2O + gly-glu-L <-> L-Glutamate + Glycine  (cytosol)
   Genes: (peg.4212) or (peg.5427) or (peg.3107) or (peg.3991) or (peg.1541) or (peg.809)

162. aminopeptidase (rxn12640)
   H2O + ala-L-glu-L <-> L-Glutamate + L-Alanine  (cytosol)
   Genes: (peg.4212) or (peg.5427) or (peg.3107) or (peg.3991) or (peg.1541) or (peg.809)

163. 4-Hydroxy-L-glutamate:2-oxoglutarate aminotransferase (rxn02339), EC 2.6.1.23
   2-Oxoglutarate + 4-Hydroxy-L-glutamate <-> L-Glutamate + 4-Hydroxy-2-oxoglutarate  (cytosol)
   Genes: (peg.1520) or (peg.4916) or (peg.2195) or (peg.109) or (peg.902) or (peg.5890) or (peg.1052) or (peg.405) or (peg.4233) or (peg.928) or (peg.994)

164. 10-Formyltetrahydrofolate:L-glutamate ligase (ADP-forming) (rxn01210), EC 6.3.2.12
   ATP + L-Glutamate + 10-Formyltetrahydrofolate -> ADP + Phosphate + H+ + 10-Formyl-THF-L-glutamate  (cytosol)
   Genes: peg.2371

165. aminopeptidase (rxn12636)
   H2O + H+ + met-L-ala-L <-> L-Alanine + L-Methionine  (cytosol)
   Genes: (peg.4212) or (peg.5427) or (peg.3107) or (peg.3991) or (peg.1541) or (peg.809)

166. aminopeptidase (rxn12644)
   H2O + ala-L-Thr-L <-> L-Alanine + L-Threonine  (cytosol)
   Genes: (peg.4212) or (peg.5427) or (peg.3107) or (peg.3991) or (peg.1541) or (peg.809)

167. aminopeptidase (rxn12642), EC 3.4.13.18
   H2O + Ala-His <-> L-Alanine + L-Histidine  (cytosol)
   Genes: (peg.4212) or (peg.5427) or (peg.3107) or (peg.3991) or (peg.1541) or (peg.809)

168. N-Acetylmuramoyl-Ala amidohydrolase (rxn02875), EC 3.5.1.28
   H2O + N-Acetylmuramoyl-Ala <-> L-Alanine + N-Acetyl-D-muramoate  (cytosol)
   Genes: (peg.3598) or (peg.359) or (peg.4641) or (peg.3278 and peg.3279) or (peg.2076) or (peg.4602) or (peg.2614 and peg.3229) or (peg.2117)

169. aminopeptidase (rxn12639), EC 3.4.13.18
   H2O + Ala-Gln <-> L-Alanine + L-Glutamine  (cytosol)
   Genes: (peg.4212) or (peg.5427) or (peg.3107) or (peg.3991) or (peg.1541) or (peg.809)

170. aminopeptidase (rxn12643), EC 3.4.13.18
   H2O + Ala-Leu <-> L-Alanine + L-Leucine  (cytosol)
   Genes: (peg.4212) or (peg.5427) or (peg.3107) or (peg.3991) or (peg.1541) or (peg.809)

171. aminopeptidase (rxn12641), EC 3.4.13.18
   H2O + L-alanylglycine <-> Glycine + L-Alanine  (cytosol)
   Genes: (peg.4212) or (peg.5427) or (peg.3107) or (peg.3991) or (peg.1541) or (peg.809)

172. aminopeptidase (rxn12645)
   H2O + gly-asn-L <-> Glycine + L-Asparagine  (cytosol)
   Genes: (peg.4212) or (peg.5427) or (peg.3107) or (peg.3991) or (peg.1541) or (peg.809)

173. Gly-Try aminopeptidase (rxn12847), EC 3.4.11.2
   H2O + Gly-Tyr <-> Glycine + L-Tyrosine  (cytosol)
   Genes: (peg.4212) or (peg.5427) or (peg.3107) or (peg.3991) or (peg.1541) or (peg.809)

174. aldehyde dehydrogenase (aminoacetaldehyde, NAD) (rxn05735)
   H2O + NAD + Aminoacetaldehyde <-> NADH + Glycine + 2 H+  (cytosol)
   Genes: (peg.1985) or (peg.4086)

175. Gly-Leu aminopeptidase (rxn12845), EC 3.4.11.2
   H2O + Gly-Leu <-> Glycine + L-Leucine  (cytosol)
   Genes: (peg.4212) or (peg.5427) or (peg.3107) or (peg.3991) or (peg.1541) or (peg.809)

176. aminopeptidase (rxn12635), EC 3.4.13.18
   H2O + Gly-Met <-> Glycine + L-Methionine  (cytosol)
   Genes: (peg.4212) or (peg.5427) or (peg.3107) or (peg.3991) or (peg.1541) or (peg.809)

177. aminopeptidase (rxn12646), EC 3.4.13.18
   H2O + Gly-Gln <-> Glycine + L-Glutamine  (cytosol)
   Genes: (peg.4212) or (peg.5427) or (peg.3107) or (peg.3991) or (peg.1541) or (peg.809)

178. thiazole phosphate synthesis (rxn09310)
   ATP + L-Tyrosine + L-Cysteine + 1-deoxy-D-xylulose5-phosphate -> H2O + CO2 + PPi + AMP + L-Alanine + 4-Methyl-5--2-phosphoethyl-thiazole + 4-Hydroxy-benzylalcohol  (cytosol)
   Genes: peg.1272 and peg.1273 and peg.2420 and peg.2455 and peg.4307 and peg.4308 and peg.4309

179. aminopeptidase (rxn12633), EC 3.4.13.18
   H2O + ala-L-asp-L <-> L-Alanine + L-Aspartate  (cytosol)
   Genes: (peg.4212) or (peg.5427) or (peg.3107) or (peg.3991) or (peg.1541) or (peg.809)

180. cysteine synthase (Thiosulfate) (rxn05733), EC 4.2.99.8
   H2S2O3 + O-Acetyl-L-serine + trdrd <-> Acetate + Sulfite + L-Cysteine + trdox  (cytosol)
   Genes: (peg.2603) or (peg.5014)

181. Hydrogen-sulfide:ferredoxin oxidoreductase (rxn05902), EC 1.8.7.1
   3 H2O + H2S + 3 Oxidizedferredoxin <-> 7 H+ + Sulfite + 3 Reducedferredoxin  (cytosol)
   Genes: peg.4997

182. 2-oxoglutarate synthase (rev) (rxn05939), EC 1.2.7.3
   CO2 + H+ + Succinyl-CoA + Reducedferredoxin <-> CoA + 2-Oxoglutarate + Oxidizedferredoxin  (cytosol)
   Genes: peg.2210 and peg.2211

183. peptide-methionine:thioredoxin-disulfide S-oxidoreductase (rxn07438), EC 1.8.4.12
   H2O + trdox + Peptide-L-methionine <-> trdrd + Peptide-L-methionine (R)-S-oxide  (cytosol)
   Genes: peg.3022

184. APSPTi (rxn05256), EC 1.8.4.10
   APS + trdrd -> AMP + Sulfite + trdox  (cytosol)
   Genes: peg.4994

185. hydrogen peroxide reductase (thioredoxin) (rxn09296), EC 1.11.1.-
   H2O2 + trdrd -> 2 H2O + trdox  (cytosol)
   Genes: (peg.3124) or (peg.1609) or (peg.4957 and peg.619) or (peg.4336) or (peg.2872) or (peg.2315 and peg.3584)

186. fumarate reductase (rxn08528), EC 1.3.99.1
   Fumarate + 2-Demethylmenaquinol 8 <-> Succinate + 2-Demethylmenaquinone 8  (cytosol)
   Genes: peg.2318 and peg.2319 and peg.2320

187. NADH dehydrogenase (demethylmenaquinone-8 & 0 protons) (rxn08976), EC 1.6.5.2, 1.6.5.3
   NADH + H+ + 2-Demethylmenaquinone 8 -> NAD + 2-Demethylmenaquinol 8  (cytosol)
   Genes: (peg.228) or (peg.4038) or (peg.1557) or (peg.1545) or (peg.5226)

188. S-adenosylmethione:2-demethylmenaquinone methyltransferase (rxn10094)
   S-Adenosyl-L-methionine + 2-Demethylmenaquinone 8 -> S-Adenosyl-homocysteine + H+ + Menaquinone 8  (cytosol)
   Genes: (peg.449) or (peg.4801) or (peg.4266)

189. Methyltransferase (rxn11944), EC 2.1.1.-
   S-Adenosyl-homocysteine + H+ + 5-Methyltetrahydropteroyltri-L-glutamate <-> S-Adenosyl-L-methionine + Tetrahydropteroyltri-L-glutamate  (cytosol)
   Genes: peg.3463

190. Biotin synthase (rxn08180), EC 2.8.1.6
   S-Adenosyl-L-methionine + S + Dethiobiotin -> L-Methionine + H+ + BIOT + 5'-Deoxyadenosine  (cytosol)
   Genes: peg.4841

191. NADH dehydrogenase (menaquinone-8 & 0 protons) (rxn08971), EC 1.6.5.3
   NADH + H+ + Menaquinone 8 -> NAD + Menaquinol 8  (cytosol)
   Genes: (peg.228) or (peg.4038) or (peg.1557) or (peg.1545) or (peg.5226)

192. Malate dehydrogenase (menaquinone 8 as acceptor) (rxn08901), EC 1.1.99.16
   L-Malate + Menaquinone 8 -> Oxaloacetate + Menaquinol 8  (cytosol)
   Genes: peg.28

193. L-Lactate dehydrogenase (menaquinone) (rxn08793), EC 1.1.2.3
   L-Lactate + Menaquinone 8 -> Pyruvate + Menaquinol 8  (cytosol)
   Genes: (peg.4660) or (peg.1623) or (peg.1513)

194. L-Lactate dehydrogenase (ubiquinone) (rxn08792), EC 1.1.2.3
   L-Lactate + Ubiquinone-8 <-> Pyruvate + Ubiquinol-8  (cytosol)
   Genes: (peg.4660) or (peg.1623) or (peg.1513)

195. D-Amino acid dehydrogenase (rxn08291), EC 1.4.99.1
   H2O + FAD + D-Alanine <-> NH3 + Pyruvate + FADH2  (cytosol)
   Genes: peg.1034

196. 2-Acetolactate pyruvate-lyase (carboxylating) (rxn02185), EC 2.2.1.6
   TPP + ALCTT <-> Pyruvate + 2-Hydroxyethyl-ThPP  (cytosol)
   Genes: (peg.4597) or (peg.2584 and peg.2585 and peg.4971) or (peg.4970 and peg.4971)

197. (S)-2-Aceto-2-hydroxybutanoate pyruvate-lyase (carboxylating) (rxn03194), EC 2.2.1.6
   2-Oxobutyrate + 2-Hydroxyethyl-ThPP <-> TPP + 2-Aceto-2-hydroxybutanoate  (cytosol)
   Genes: (peg.2584 and peg.2585 and peg.4971) or (peg.4970 and peg.4971)

198. dihydroorotic acid (menaquinone-8) (rxn08336), EC 1.3.3.1
   S-Dihydroorotate + Menaquinone 8 -> Orotate + Menaquinol 8  (cytosol)
   Genes: peg.5093 and peg.5094

199. Lysophospholipase L1 (2-acylglycerophosphotidate, n-C18:1) (periplasm) (rxn08802), EC 3.1.1.5
   H2O + 1-octadec-11-enoyl-sn-glycerol 3-phosphate <-> H+ + Glycerol-3-phosphate + octadecenoate  (cytosol)
   Genes: (peg.2575) or (peg.1394)

200. glycerol-3-phosphate acyltransferase (C18:1) (rxn08552), EC 2.3.1.15
   Glycerol-3-phosphate + Octadecenoyl-ACP -> ACP + 1-octadec-11-enoyl-sn-glycerol 3-phosphate  (cytosol)
   Genes: peg.2037 and peg.5060

201. 1-octadec-7-enoyl-sn-glycerol 3-phosphate O-acyltransferase (n-C18:1) (rxn08089), EC 2.3.1.51
   Octadecenoyl-ACP + 1-octadec-11-enoyl-sn-glycerol 3-phosphate -> ACP + 1,2-dioctadec-11-enoyl-sn-glycerol 3-phosphate  (cytosol)
   Genes: (peg.4513) or (peg.3813)

202. CDP-diacylglycerol synthetase (n-C18:1) (rxn08312), EC 2.7.7.41
   CTP + 1,2-dioctadec-11-enoyl-sn-glycerol 3-phosphate <-> PPi + CDP-1,2-dioctadec-11-enoylglycerol  (cytosol)
   Genes: peg.2262

203. Phosphatidylserine syntase (n-C18:1) (rxn09211), EC 2.7.8.8
   L-Serine + CDP-1,2-dioctadec-11-enoylglycerol -> CMP + H+ + phosphatidylserine dioctadec-11-enoyl  (cytosol)
   Genes: (peg.4989) or (peg.1716)

204. Phosphatidylserine decarboxylase (n-C18:1) (rxn09203), EC 4.1.1.65
   2 H+ + phosphatidylserine dioctadec-11-enoyl <-> CO2 + phosphatidylethanolamine dioctadec-11-enoyl  (cytosol)
   Genes: peg.2514

205. diacylglycerol kinase (n-C18:1) (rxn08300), EC 2.7.1.107
   ATP + 1,2-Diacyl-sn-glycerol dioctadec-11-enoyl <-> ADP + 1,2-dioctadec-11-enoyl-sn-glycerol 3-phosphate  (cytosol)
   Genes: peg.3884

206. Lysophospholipase L1 (2-acylglycerophosphoglycerol, n-C18:1) (periplasm) (rxn08816), EC 3.1.1.5
   H2O + 1-Acyl-sn-glycero-3-phosphoglycerol octadec-11-enoyl <-> H+ + Glycerophosphoglycerol + octadecenoate  (cytosol)
   Genes: (peg.2575) or (peg.1394)

207. Lysophospholipase L1 (2-acylglycerophosphoglycerol, n-C16:1) (periplasm) (rxn08814), EC 3.1.1.5
   H2O + 1-Acyl-sn-glycero-3-phosphoglycerol hexadec-9-enoyl <-> H+ + Glycerophosphoglycerol + hexadecenoate  (cytosol)
   Genes: (peg.2575) or (peg.1394)

208. Lysophospholipase L2 (2-acylglycerophosphoglycerol, n-C12:0) (rxn08845), EC 3.1.1.5
   H2O + 2-Acyl-sn-glycero-3-phosphoglycerol dodecanoyl <-> H+ + ddca + Glycerophosphoglycerol  (cytosol)
   Genes: (peg.2575) or (peg.1394)

209. Lysophospholipase L2 (2-acylglycerophosphoethanolamine, n-C12:0) (rxn08838), EC 3.1.1.5
   H2O + 2-Acyl-sn-glycero-3-phosphoethanolamine dodecanoyl <-> H+ + Glycerophosphoethanolamine + ddca  (cytosol)
   Genes: (peg.2575) or (peg.1394)

210. Lysophospholipase L2 (2-acylglycerophosphoethanolamine, n-C16:0) (rxn08841), EC 3.1.1.5
   H2O + 2-Acyl-sn-glycero-3-phosphoethanolamine (n-C16:0) <-> H+ + Palmitate + Glycerophosphoethanolamine  (cytosol)
   Genes: (peg.2575) or (peg.1394)

211. Lysophospholipase L2 (2-acylglycerophosphoglycerol, n-C16:0) (rxn08848), EC 3.1.1.5
   H2O + 2-Acyl-sn-glycero-3-phosphoglycerol hexadecanoyl <-> H+ + Palmitate + Glycerophosphoglycerol  (cytosol)
   Genes: (peg.2575) or (peg.1394)

212. Lysophospholipase L2 (2-acylglycerophosphoglycerol, n-C16:1) (rxn08849), EC 3.1.1.5
   H2O + 2-Acyl-sn-glycero-3-phosphoglycerol hexadec-9-enoyl <-> H+ + Glycerophosphoglycerol + hexadecenoate  (cytosol)
   Genes: (peg.2575) or (peg.1394)

213. Lysophospholipase L2 (2-acylglycerophosphoglycerol, n-C14:1) (rxn08847), EC 3.1.1.5
   H2O + 2-Acyl-sn-glycero-3-phosphoglycerol tetradec-7-enoyl <-> H+ + Glycerophosphoglycerol + tetradecenoate  (cytosol)
   Genes: (peg.2575) or (peg.1394)

214. Lysophospholipase L1 (2-acylglycerophosphoglycerol, n-C14:1) (periplasm) (rxn08812), EC 3.1.1.5
   H2O + 1-Acyl-sn-glycero-3-phosphoglycerol tetradec-7-enoyl <-> H+ + Glycerophosphoglycerol + tetradecenoate  (cytosol)
   Genes: (peg.2575) or (peg.1394)

215. Lysophospholipase L1 (2-acylglycerophosphoglycerol, n-C14:0) (periplasm) (rxn08811), EC 3.1.1.5
   H2O + 1-Acyl-sn-glycero-3-phosphoglycerol tetradecanoyl <-> H+ + Glycerophosphoglycerol + Myristic acid  (cytosol)
   Genes: (peg.2575) or (peg.1394)

216. Lysophospholipase L1 (2-acylglycerophosphoglycerol, n-C18:0) (periplasm) (rxn08815), EC 3.1.1.5
   H2O + 1-Acyl-sn-glycero-3-phosphoglycerol octadecanoyl <-> H+ + ocdca + Glycerophosphoglycerol  (cytosol)
   Genes: (peg.2575) or (peg.1394)

217. Lysophospholipase L2 (2-acylglycerophosphoethanolamine, n-C18:0) (rxn08843), EC 3.1.1.5
   H2O + 2-Acyl-sn-glycero-3-phosphoethanolamine (n-C18:0) <-> H+ + Glycerophosphoethanolamine + ocdca  (cytosol)
   Genes: (peg.2575) or (peg.1394)

218. Lysophospholipase L1 (2-acylglycerophosphoethanolamine, n-C14:0) (periplasm) (rxn08804), EC 3.1.1.5
   H2O + 1-Acyl-sn-glycero-3-phosphoethanolamine tetradecanoyl <-> H+ + Glycerophosphoethanolamine + Myristic acid  (cytosol)
   Genes: (peg.2575) or (peg.1394)

219. Lysophospholipase L2 (2-acylglycerophosphoethanolamine, n-C14:0) (rxn08839), EC 3.1.1.5
   H2O + 2-Acyl-sn-glycero-3-phosphoethanolamine tetradecanoyl <-> H+ + Glycerophosphoethanolamine + Myristic acid  (cytosol)
   Genes: (peg.2575) or (peg.1394)

220. Lysophospholipase L2 (2-acylglycerophosphoglycerol, n-C14:0) (rxn08846), EC 3.1.1.5
   H2O + 2-Acyl-sn-glycero-3-phosphoglycerol tetradecanoyl <-> H+ + Glycerophosphoglycerol + Myristic acid  (cytosol)
   Genes: (peg.2575) or (peg.1394)

221. Lysophospholipase L2 (2-acylglycerophosphoglycerol, n-C18:0) (rxn08850), EC 3.1.1.5
   H2O + 2-Acyl-sn-glycero-3-phosphoglycerol octadecanoyl <-> H+ + ocdca + Glycerophosphoglycerol  (cytosol)
   Genes: (peg.2575) or (peg.1394)

222. fatty-acid--CoA ligase (hexadecenoate), peroxisomal (rxn09450), EC 6.2.1.3
   ATP + CoA + H+ + hexadecenoate -> PPi + AMP + Hexadecenoyl-CoA  (cytosol)
   Genes: (peg.2310 and peg.4604 and peg.4666) or (peg.2066) or (peg.492) or (peg.1843) or (peg.25)

223. fatty-acid--CoA ligase (octadecenoate) (rxn09448), EC 6.2.1.3
   ATP + CoA + H+ + octadecenoate -> PPi + AMP + Octadecenoyl-CoA  (cytosol)
   Genes: (peg.2310 and peg.4604 and peg.4666) or (peg.2066) or (peg.492) or (peg.1843) or (peg.25)

224. 1-tetradecanoyl-sn-glycerol 3-phosphate O-acyltransferase (n-C14:0) (rxn08084), EC 2.3.1.51
   Myristoyl-ACP + 1-tetradecanoyl-sn-glycerol 3-phosphate -> ACP + 1,2-ditetradecanoyl-sn-glycerol 3-phosphate  (cytosol)
   Genes: (peg.4513) or (peg.3813)

225. 4-methyl-3-oxo-hexanoyl-ACP:NADP+ oxidoreductase (rxn05360), EC 1.1.1.0
   NADPH + H+ + 4-methyl-3-oxo-hexanoyl-ACP <-> NADP + 4-methyl-3-hydroxy-hexanoyl-ACP  (cytosol)
   Genes: (peg.3777) or (peg.1986) or (peg.5058) or (peg.3478) or (peg.5150) or (peg.973) or (peg.4695)

226. 4-methyl-3-hydroxy-hexanoyl-ACP hydro-lyase (rxn05361), EC 4.2.1.0
   4-methyl-3-hydroxy-hexanoyl-ACP <-> H2O + 4-methyl-trans-hex-2-enoyl-ACP  (cytosol)
   Genes: (peg.1209) or (peg.3182)

227. 4-methyl-trans-hex-2-enoyl-ACP:NAD+ oxidoreductase (A-specific) (rxn05433), EC 1.3.1.0
   NADH + H+ + 4-methyl-trans-hex-2-enoyl-ACP -> NAD + 4-methyl-hexanoyl-ACP  (cytosol)
   Genes: peg.1965

228. 4-methyl-hexanoyl-ACP:malonyl-[acyl-carrier-protein] C-acyltransferase (decarboxylating) (rxn05363), EC 2.3.1.0
   H+ + Malonyl-acyl-carrierprotein- + 4-methyl-hexanoyl-ACP -> CO2 + ACP + 6-methyl-3-oxo-octanoyl-ACP  (cytosol)
   Genes: (peg.1923 and peg.2608) or (peg.1922 and peg.1923 and peg.4668)

229. 6-methyl-3-oxo-octanoyl-ACP:NADP+ oxidoreductase (rxn05364), EC 1.1.1.0
   NADPH + H+ + 6-methyl-3-oxo-octanoyl-ACP <-> NADP + 6-methyl-3-hydroxy-octanoyl-ACP  (cytosol)
   Genes: (peg.3777) or (peg.1986) or (peg.5058) or (peg.3478) or (peg.5150) or (peg.973) or (peg.4695)

230. 6-methyl-3-hydroxy-octanoyl-ACP hydro-lyase (rxn05365), EC 4.2.1.0
   6-methyl-3-hydroxy-octanoyl-ACP <-> H2O + 6-methyl-trans-oct-2-enoyl-ACP  (cytosol)
   Genes: (peg.1209) or (peg.3182)

231. 6-methyl-trans-oct-2-enoyl-ACP:NAD+ oxidoreductase (A-specific) (rxn05434), EC 1.3.1.0
   NADH + H+ + 6-methyl-trans-oct-2-enoyl-ACP -> NAD + 6-methyl-octanoyl-ACP  (cytosol)
   Genes: peg.1965

232. 6-methyl-octanoyl-ACP:malonyl-[acyl-carrier-protein] C-acyltransferase (decarboxylating) (rxn05367), EC 2.3.1.0
   H+ + Malonyl-acyl-carrierprotein- + 6-methyl-octanoyl-ACP -> CO2 + ACP + 8-methyl-3-oxo-decanoyl-ACP  (cytosol)
   Genes: (peg.1923 and peg.2608) or (peg.1922 and peg.1923 and peg.4668)

233. 8-methyl-3-oxo-decanoyl-ACP:NADP+ oxidoreductase (rxn05368), EC 1.1.1.0
   NADPH + H+ + 8-methyl-3-oxo-decanoyl-ACP <-> NADP + 8-methyl-3-hydroxy-decanoyl-ACP  (cytosol)
   Genes: (peg.3777) or (peg.1986) or (peg.5058) or (peg.3478) or (peg.5150) or (peg.973) or (peg.4695)

234. 8-methyl-3-hydroxy-decanoyl-ACP hydro-lyase (rxn05369), EC 4.2.1.0
   8-methyl-3-hydroxy-decanoyl-ACP <-> H2O + 8-methyl-trans-dec-2-enoyl-ACP  (cytosol)
   Genes: (peg.1209) or (peg.3182)

235. 8-methyl-trans-dec-2-enoyl-ACP:NAD+ oxidoreductase (A-specific) (rxn05435), EC 1.3.1.0
   NADH + H+ + 8-methyl-trans-dec-2-enoyl-ACP -> NAD + 8-methyl-decanoyl-ACP  (cytosol)
   Genes: peg.1965

236. 8-methyl-decanoyl-ACP:malonyl-[acyl-carrier-protein] C-acyltransferase (decarboxylating) (rxn05371), EC 2.3.1.0
   H+ + Malonyl-acyl-carrierprotein- + 8-methyl-decanoyl-ACP -> CO2 + ACP + 10-methyl-3-oxo-dodecanoyl-ACP  (cytosol)
   Genes: (peg.1923 and peg.2608) or (peg.1922 and peg.1923 and peg.4668)

237. 10-methyl-3-oxo-dodecanoyl-ACP:NADP+ oxidoreductase (rxn05372), EC 1.1.1.0
   NADPH + H+ + 10-methyl-3-oxo-dodecanoyl-ACP <-> NADP + 10-methyl-3-hydroxy-dodecanoyl-ACP  (cytosol)
   Genes: (peg.3777) or (peg.1986) or (peg.5058) or (peg.3478) or (peg.5150) or (peg.973) or (peg.4695)

238. 10-methyl-3-hydroxy-dodecanoyl-ACP hydro-lyase (rxn05373), EC 4.2.1.0
   10-methyl-3-hydroxy-dodecanoyl-ACP <-> H2O + 10-methyl-trans-dodec-2-enoyl-ACP  (cytosol)
   Genes: (peg.1209) or (peg.3182)

239. 10-methyl-trans-dodec-2-enoyl-ACP:NAD+ oxidoreductase (A-specific) (rxn05436), EC 1.3.1.0
   NADH + H+ + 10-methyl-trans-dodec-2-enoyl-ACP -> NAD + 10-methyl-dodecanoyl-ACP  (cytosol)
   Genes: peg.1965

240. 10-methyl-dodecanoyl-ACP:malonyl-[acyl-carrier-protein] C-acyltransferase (decarboxylating) (rxn05375), EC 2.3.1.0
   H+ + Malonyl-acyl-carrierprotein- + 10-methyl-dodecanoyl-ACP -> CO2 + ACP + 12-methyl-3-oxo-tetra-decanoyl-ACP  (cytosol)
   Genes: (peg.1923 and peg.2608) or (peg.1922 and peg.1923 and peg.4668)

241. 12-methyl-3-oxo-tetra-decanoyl-ACP:NADP+ oxidoreductase (rxn05376), EC 1.1.1.0
   NADPH + H+ + 12-methyl-3-oxo-tetra-decanoyl-ACP <-> NADP + 12-methyl-3-hydroxy-tetra-decanoyl-ACP  (cytosol)
   Genes: (peg.3777) or (peg.1986) or (peg.5058) or (peg.3478) or (peg.5150) or (peg.973) or (peg.4695)

242. 12-methyl-3-hydroxy-tetra-decanoyl-ACP hydro-lyase (rxn05377), EC 4.2.1.0
   12-methyl-3-hydroxy-tetra-decanoyl-ACP <-> H2O + 12-methyl-trans-tetra-dec-2-enoyl-ACP  (cytosol)
   Genes: (peg.1209) or (peg.3182)

243. 12-methyl-trans-tetra-dec-2-enoyl-ACP:NAD+ oxidoreductase (A-specific) (rxn05437), EC 1.3.1.0
   NADH + H+ + 12-methyl-trans-tetra-dec-2-enoyl-ACP -> NAD + 12-methyl-tetra-decanoyl-ACP  (cytosol)
   Genes: peg.1965

244. 12-methyl-tetra-decanoyl-ACP:malonyl-[acyl-carrier-protein] C-acyltransferase (decarboxylating) (rxn05379), EC 2.3.1.0
   H+ + Malonyl-acyl-carrierprotein- + 12-methyl-tetra-decanoyl-ACP -> CO2 + ACP + 14-methyl-3-oxo-hexa-decanoyl-ACP  (cytosol)
   Genes: (peg.1923 and peg.2608) or (peg.1922 and peg.1923 and peg.4668)

245. 14-methyl-3-oxo-hexa-decanoyl-ACP:NADP+ oxidoreductase (rxn05380), EC 1.1.1.0
   NADPH + H+ + 14-methyl-3-oxo-hexa-decanoyl-ACP <-> NADP + 14-methyl-3-hydroxy-hexa-decanoyl-ACP  (cytosol)
   Genes: (peg.3777) or (peg.1986) or (peg.5058) or (peg.3478) or (peg.5150) or (peg.973) or (peg.4695)

246. 14-methyl-3-hydroxy-hexa-decanoyl-ACP hydro-lyase (rxn05381), EC 4.2.1.0
   14-methyl-3-hydroxy-hexa-decanoyl-ACP <-> H2O + 14-methyl-trans-hexa-dec-2-enoyl-ACP  (cytosol)
   Genes: (peg.1209) or (peg.3182)

247. 14-methyl-trans-hexa-dec-2-enoyl-ACP:NAD+ oxidoreductase (A-specific) (rxn05438), EC 1.3.1.0
   NADH + H+ + 14-methyl-trans-hexa-dec-2-enoyl-ACP -> NAD + 14-methyl-hexa-decanoyl-ACP  (cytosol)
   Genes: peg.1965

248. 5-methyl-3-oxo-hexanoyl-ACP:NADP+ oxidoreductase (rxn05385), EC 1.1.1.0
   NADPH + H+ + 5-methyl-3-oxo-hexanoyl-ACP <-> NADP + 5-methyl-3-hydroxy-hexanoyl-ACP  (cytosol)
   Genes: (peg.3777) or (peg.1986) or (peg.5058) or (peg.3478) or (peg.5150) or (peg.973) or (peg.4695)

249. 5-methyl-3-hydroxy-hexanoyl-ACP hydro-lyase (rxn05386), EC 4.2.1.0
   5-methyl-3-hydroxy-hexanoyl-ACP <-> H2O + 5-methyl-trans-hex-2-enoyl-ACP  (cytosol)
   Genes: (peg.1209) or (peg.3182)

250. 5-methyl-trans-hex-2-enoyl-ACP:NAD+ oxidoreductase (A-specific) (rxn05439), EC 1.3.1.0
   NADH + H+ + 5-methyl-trans-hex-2-enoyl-ACP -> NAD + 5-methyl-hexanoyl-ACP  (cytosol)
   Genes: peg.1965

251. 5-methyl-hexanoyl-ACP:malonyl-[acyl-carrier-protein] C-acyltransferase (decarboxylating) (rxn05388), EC 2.3.1.0
   H+ + Malonyl-acyl-carrierprotein- + 5-methyl-hexanoyl-ACP -> CO2 + ACP + 7-methyl-3-oxo-octanoyl-ACP  (cytosol)
   Genes: (peg.1923 and peg.2608) or (peg.1922 and peg.1923 and peg.4668)

252. 7-methyl-3-oxo-octanoyl-ACP:NADP+ oxidoreductase (rxn05389), EC 1.1.1.0
   NADPH + H+ + 7-methyl-3-oxo-octanoyl-ACP <-> NADP + 7-methyl-3-hydroxy-octanoyl-ACP  (cytosol)
   Genes: (peg.3777) or (peg.1986) or (peg.5058) or (peg.3478) or (peg.5150) or (peg.973) or (peg.4695)

253. 7-methyl-3-hydroxy-octanoyl-ACP hydro-lyase (rxn05390), EC 4.2.1.0
   7-methyl-3-hydroxy-octanoyl-ACP <-> H2O + 7-methyl-trans-oct-2-enoyl-ACP  (cytosol)
   Genes: (peg.1209) or (peg.3182)

254. 7-methyl-trans-oct-2-enoyl-ACP:NAD+ oxidoreductase (A-specific) (rxn05440), EC 1.3.1.0
   NADH + H+ + 7-methyl-trans-oct-2-enoyl-ACP -> NAD + 7-methyl-octanoyl-ACP  (cytosol)
   Genes: peg.1965

255. 7-methyl-octanoyl-ACP:malonyl-[acyl-carrier-protein] C-acyltransferase (decarboxylating) (rxn05392), EC 2.3.1.0
   H+ + Malonyl-acyl-carrierprotein- + 7-methyl-octanoyl-ACP -> CO2 + ACP + 9-methyl-3-oxo-decanoyl-ACP  (cytosol)
   Genes: (peg.1923 and peg.2608) or (peg.1922 and peg.1923 and peg.4668)

256. 9-methyl-3-oxo-decanoyl-ACP:NADP+ oxidoreductase (rxn05393), EC 1.1.1.0
   NADPH + H+ + 9-methyl-3-oxo-decanoyl-ACP <-> NADP + 9-methyl-3-hydroxy-decanoyl-ACP  (cytosol)
   Genes: (peg.3777) or (peg.1986) or (peg.5058) or (peg.3478) or (peg.5150) or (peg.973) or (peg.4695)

257. 9-methyl-3-hydroxy-decanoyl-ACP hydro-lyase (rxn05394), EC 4.2.1.0
   9-methyl-3-hydroxy-decanoyl-ACP <-> H2O + 9-methyl-trans-dec-2-enoyl-ACP  (cytosol)
   Genes: (peg.1209) or (peg.3182)

258. 9-methyl-trans-dec-2-enoyl-ACP:NAD+ oxidoreductase (A-specific) (rxn05441), EC 1.3.1.0
   NADH + H+ + 9-methyl-trans-dec-2-enoyl-ACP -> NAD + 9-methyl-decanoyl-ACP  (cytosol)
   Genes: peg.1965

259. 9-methyl-decanoyl-ACP:malonyl-[acyl-carrier-protein] C-acyltransferase (decarboxylating) (rxn05396), EC 2.3.1.0
   H+ + Malonyl-acyl-carrierprotein- + 9-methyl-decanoyl-ACP -> CO2 + ACP + 11-methyl-3-oxo-dodecanoyl-ACP  (cytosol)
   Genes: (peg.1923 and peg.2608) or (peg.1922 and peg.1923 and peg.4668)

260. 11-methyl-3-oxo-dodecanoyl-ACP:NADP+ oxidoreductase (rxn05397), EC 1.1.1.0
   NADPH + H+ + 11-methyl-3-oxo-dodecanoyl-ACP <-> NADP + 11-methyl-3-hydroxy-dodecanoyl-ACP  (cytosol)
   Genes: (peg.3777) or (peg.1986) or (peg.5058) or (peg.3478) or (peg.5150) or (peg.973) or (peg.4695)

261. 11-methyl-3-hydroxy-dodecanoyl-ACP hydro-lyase (rxn05398), EC 4.2.1.0
   11-methyl-3-hydroxy-dodecanoyl-ACP <-> H2O + 11-methyl-trans-dodec-2-enoyl-ACP  (cytosol)
   Genes: (peg.1209) or (peg.3182)

262. 11-methyl-trans-dodec-2-enoyl-ACP:NAD+ oxidoreductase (A-specific) (rxn05442), EC 1.3.1.0
   NADH + H+ + 11-methyl-trans-dodec-2-enoyl-ACP -> NAD + 11-methyl-dodecanoyl-ACP  (cytosol)
   Genes: peg.1965

263. 11-methyl-dodecanoyl-ACP:malonyl-[acyl-carrier-protein] C-acyltransferase (decarboxylating) (rxn05400), EC 2.3.1.0
   H+ + Malonyl-acyl-carrierprotein- + 11-methyl-dodecanoyl-ACP -> CO2 + ACP + 13-methyl-3-oxo-tetra-decanoyl-ACP  (cytosol)
   Genes: (peg.1923 and peg.2608) or (peg.1922 and peg.1923 and peg.4668)

264. 13-methyl-3-oxo-tetra-decanoyl-ACP:NADP+ oxidoreductase (rxn05401), EC 1.1.1.0
   NADPH + H+ + 13-methyl-3-oxo-tetra-decanoyl-ACP <-> NADP + 13-methyl-3-hydroxy-tetra-decanoyl-ACP  (cytosol)
   Genes: (peg.3777) or (peg.1986) or (peg.5058) or (peg.3478) or (peg.5150) or (peg.973) or (peg.4695)

265. 13-methyl-3-hydroxy-tetra-decanoyl-ACP hydro-lyase (rxn05402), EC 4.2.1.0
   13-methyl-3-hydroxy-tetra-decanoyl-ACP <-> H2O + 13-methyl-trans-tetra-dec-2-enoyl-ACP  (cytosol)
   Genes: (peg.1209) or (peg.3182)

266. 13-methyl-trans-tetra-dec-2-enoyl-ACP:NAD+ oxidoreductase (A-specific) (rxn05443), EC 1.3.1.0
   NADH + H+ + 13-methyl-trans-tetra-dec-2-enoyl-ACP -> NAD + 13-methyl-tetra-decanoyl-ACP  (cytosol)
   Genes: peg.1965

267. 13-methyl-tetra-decanoyl-ACP:malonyl-[acyl-carrier-protein] C-acyltransferase (decarboxylating) (rxn05404), EC 2.3.1.0
   H+ + Malonyl-acyl-carrierprotein- + 13-methyl-tetra-decanoyl-ACP -> CO2 + ACP + 15-methyl-3-oxo-hexa-decanoyl-ACP  (cytosol)
   Genes: (peg.1923 and peg.2608) or (peg.1922 and peg.1923 and peg.4668)

268. 15-methyl-3-oxo-hexa-decanoyl-ACP:NADP+ oxidoreductase (rxn05405), EC 1.1.1.0
   NADPH + H+ + 15-methyl-3-oxo-hexa-decanoyl-ACP <-> NADP + 15-methyl-3-hydroxy-hexa-decanoyl-ACP  (cytosol)
   Genes: (peg.3777) or (peg.1986) or (peg.5058) or (peg.3478) or (peg.5150) or (peg.973) or (peg.4695)

269. 15-methyl-3-hydroxy-hexa-decanoyl-ACP hydro-lyase (rxn05406), EC 4.2.1.0
   15-methyl-3-hydroxy-hexa-decanoyl-ACP <-> H2O + 15-methyl-trans-hexa-dec-2-enoyl-ACP  (cytosol)
   Genes: (peg.1209) or (peg.3182)

270. 15-methyl-trans-hexa-dec-2-enoyl-ACP:NAD+ oxidoreductase (A-specific) (rxn05444), EC 1.3.1.0
   NADH + H+ + 15-methyl-trans-hexa-dec-2-enoyl-ACP -> NAD + 15-methyl-hexa-decanoyl-ACP  (cytosol)
   Genes: peg.1965

271. 4-methyl-3-oxo-pentanoyl-ACP:NADP+ oxidoreductase (rxn05410), EC 1.1.1.0
   NADPH + H+ + 4-methyl-3-oxo-pentanoyl-ACP <-> NADP + 4-methyl-3-hydroxy-pentanoyl-ACP  (cytosol)
   Genes: (peg.3777) or (peg.1986) or (peg.5058) or (peg.3478) or (peg.5150) or (peg.973) or (peg.4695)

272. 4-methyl-3-hydroxy-pentanoyl-ACP hydro-lyase (rxn05411), EC 4.2.1.0
   4-methyl-3-hydroxy-pentanoyl-ACP <-> H2O + 4-methyl-trans-pent-2-enoyl-ACP  (cytosol)
   Genes: (peg.1209) or (peg.3182)

273. 4-methyl-trans-pent-2-enoyl-ACP:NAD+ oxidoreductase (A-specific) (rxn05445), EC 1.3.1.0
   NADH + H+ + 4-methyl-trans-pent-2-enoyl-ACP -> NAD + 4-methyl-pentanoyl-ACP  (cytosol)
   Genes: peg.1965

274. 4-methyl-pentanoyl-ACP:malonyl-[acyl-carrier-protein] C-acyltransferase (decarboxylating) (rxn05413), EC 2.3.1.0
   H+ + Malonyl-acyl-carrierprotein- + 4-methyl-pentanoyl-ACP -> CO2 + ACP + 6-methyl-3-oxo-heptanoyl-ACP  (cytosol)
   Genes: (peg.1923 and peg.2608) or (peg.1922 and peg.1923 and peg.4668)

275. 6-methyl-3-oxo-heptanoyl-ACP:NADP+ oxidoreductase (rxn05414), EC 1.1.1.0
   NADPH + H+ + 6-methyl-3-oxo-heptanoyl-ACP <-> NADP + 6-methyl-3-hydroxy-heptanoyl-ACP  (cytosol)
   Genes: (peg.3777) or (peg.1986) or (peg.5058) or (peg.3478) or (peg.5150) or (peg.973) or (peg.4695)

276. 6-methyl-3-hydroxy-heptanoyl-ACP hydro-lyase (rxn05415), EC 4.2.1.0
   6-methyl-3-hydroxy-heptanoyl-ACP <-> H2O + 6-methyl-trans-hept-2-enoyl-ACP  (cytosol)
   Genes: (peg.1209) or (peg.3182)